Transport, extracellular in an organism or community that the file does not name (part 4 of 8)
Subsystem of universal_model (complicatedZ/CGP), a genome-scale metabolic model of an organism or community that the file does not name. It holds 1206 reactions and 307 genes.

- S-carboxy ibuprofen [cytosol] → S-carboxy ibuprofen [extracellular space]. beta-glucuronidase reaction product export,S-carboxy ibuprofen, no gene assigned.
- Carbamazepine Glucuronide [extracellular space] → Carbamazepine Glucuronide [cytosol]. transport of D-Glucuronate Carbamazepine Glucuronide, encoded by 1091045.3.923_58.peg.
- Carbamazepine [cytosol] → Carbamazepine [extracellular space]. beta-glucuronidase reaction product export Carbamazepine, no gene assigned.
- CD6168 Glucuronide [extracellular space] → CD6168 Glucuronide [cytosol]. transport of D-Glucuronate CD6168 Glucuronide, encoded by 1091045.3.923_58.peg.
- CD6168 [cytosol] → CD6168 [extracellular space]. beta-glucuronidase reaction product export CD6168, no gene assigned.
- Chloramphenicol 3-Glucuronide [extracellular space] → Chloramphenicol 3-Glucuronide [cytosol]. transport of D-Glucuronate Chloramphenicol 3-Glucuronide, encoded by 1091045.3.923_58.peg.
- Carboxycelecoxib Glucuronide [extracellular space] → Carboxycelecoxib Glucuronide [cytosol]. transport of D-Glucuronate Carboxycelecoxib Glucuronide, encoded by 1091045.3.923_58.peg.
- Carboxycelecoxib [cytosol] → Carboxycelecoxib [extracellular space]. beta-glucuronidase reaction product export Carboxycelecoxib, no gene assigned.
- Celecoxib Glucuronide [extracellular space] → Celecoxib Glucuronide [cytosol]. transport of D-Glucuronate Celecoxib Glucuronide, encoded by 1091045.3.923_58.peg.
- Celecoxib [cytosol] → Celecoxib [extracellular space]. beta-glucuronidase reaction product export Celecoxib, no gene assigned.
- Clopidogrel Carboxylic Acid [cytosol] → Clopidogrel Carboxylic Acid [extracellular space]. beta-glucuronidase reaction product export Clopidogrel Carboxylic Acid, no gene assigned.
- Clopidogrel Acyl-Beta-D-Glucuronide [extracellular space] → Clopidogrel Acyl-Beta-D-Glucuronide [cytosol]. transport of D-Glucuronate Clopidogrel Acyl-Beta-D-Glucuronide, encoded by 1091045.3.923_58.peg.
- cerivastatin-M1 [cytosol] → cerivastatin-M1 [extracellular space]. beta-glucuronidase reaction product export cerivastatin-M1, no gene assigned.
- cerivastatin-M23 [cytosol] → cerivastatin-M23 [extracellular space]. beta-glucuronidase reaction product export cerivastatin-M23, no gene assigned.
- cerivastatin-M1-glucuronide [extracellular space] → cerivastatin-M1-glucuronide [cytosol]. transport of D-Glucuronate cerivastatin-M1-glucuronide, encoded by 1091045.3.923_58.peg.
- cerivastatin-M23-glucuronide [extracellular space] → cerivastatin-M23-glucuronide [cytosol]. transport of D-Glucuronate cerivastatin-M23-glucuronide, encoded by 1091045.3.923_58.peg.
- Deaminated Amiodarone Glucuronide (M14) [extracellular space] → Deaminated Amiodarone Glucuronide (M14) [cytosol]. transport of D-Glucuronate Deaminated Amiodarone Glucuronide (M14), encoded by 1091045.3.923_58.peg.
- Deaminated Amiodarone (M5) [cytosol] → Deaminated Amiodarone (M5) [extracellular space]. beta-glucuronidase reaction product export Deaminated Amiodarone (M5), no gene assigned.
- Diclofenac Acyl Glucuronide [extracellular space] → Diclofenac Acyl Glucuronide [cytosol]. transport of D-Glucuronate Diclofenac Acyl Glucuronide, encoded by 1091045.3.923_58.peg.
- Diclofenac [cytosol] → Diclofenac [extracellular space]. beta-glucuronidase reaction product export Diclofenac, no gene assigned.
- Di-N-Desethylamiodarone Glucuronide Conjugate (DDEA_Glc) [extracellular space] → Di-N-Desethylamiodarone Glucuronide Conjugate (DDEA_Glc) [cytosol]. transport of D-Glucuronate Di-N-Desethylamiodarone Glucuronide Conjugate (DDEA_Glc), encoded by 1091045.3.923_58.peg.
- Di-N-Desethylamiodarone (DDEA) [cytosol] → Di-N-Desethylamiodarone (DDEA) [extracellular space]. beta-glucuronidase reaction product export Di-N-Desethylamiodarone (DDEA), no gene assigned.
- Desmethylastemozole Glucuronide [extracellular space] → Desmethylastemozole Glucuronide [cytosol]. transport of D-Glucuronate Desmethylastemozole Glucuronide, encoded by 1091045.3.923_58.peg.
- Desmethylastemizole [cytosol] → Desmethylastemizole [extracellular space]. beta-glucuronidase reaction product export Desmethylastemizole, no gene assigned.
- Digoxin 16-Glucuronide [extracellular space] → Digoxin 16-Glucuronide [cytosol]. transport of D-Glucuronate Digoxin 16-Glucuronide, encoded by 1091045.3.923_58.peg.
- Deleobuvir Glucuronide [extracellular space] → Deleobuvir Glucuronide [cytosol]. transport of D-Glucuronate Deleobuvir Glucuronide, encoded by 1091045.3.923_58.peg.
- Deleobuvir [cytosol] → Deleobuvir [extracellular space]. beta-glucuronidase reaction product export Deleobuvir, no gene assigned.
- 5-O-Desmethyl Donepezil [cytosol] → 5-O-Desmethyl Donepezil [extracellular space]. beta-glucuronidase reaction product export 5-O-Desmethyl Donepezil, no gene assigned.
- 6-O-Desmethyldonepezil [cytosol] → 6-O-Desmethyldonepezil [extracellular space]. beta-glucuronidase reaction product export 6-O-Desmethyldonepezil, no gene assigned.
- Donepezil Metabolite M11 [extracellular space] → Donepezil Metabolite M11 [cytosol]. transport of D-Glucuronate Donepezil Metabolite M11, encoded by 1091045.3.923_58.peg.
- Donepezil Metabolite M12 [extracellular space] → Donepezil Metabolite M12 [cytosol]. transport of D-Glucuronate Donepezil Metabolite M12, encoded by 1091045.3.923_58.peg.
- Donepezil Metabolite M13 [extracellular space] → Donepezil Metabolite M13 [cytosol]. transport of D-Glucuronate Donepezil Metabolite M13, encoded by 1091045.3.923_58.peg.
- Donepezil Metabolite M14 [extracellular space] → Donepezil Metabolite M14 [cytosol]. transport of D-Glucuronate Donepezil Metabolite M14, encoded by 1091045.3.923_58.peg.
- Donepezil Metabolite M9 [cytosol] → Donepezil Metabolite M9 [extracellular space]. beta-glucuronidase reaction product export Donepezil Metabolite M9, no gene assigned.
- Etravarine Dihydroxylated Glucuronide [extracellular space] → Etravarine Dihydroxylated Glucuronide [cytosol]. transport of D-Glucuronate Etravarine Dihydroxylated Glucuronide, encoded by 1091045.3.923_58.peg.
- Etravarine Dihydroxylated (M4, M5, M6) [cytosol] → Etravarine Dihydroxylated (M4, M5, M6) [extracellular space]. beta-glucuronidase reaction product export Etravarine Dihydroxylated (M4  M5  M6), no gene assigned.
- Dihydroxyvoriconazole Glucuronide [extracellular space] → Dihydroxyvoriconazole Glucuronide [cytosol]. transport of D-Glucuronate Dihydroxyvoriconazole Glucuronide, encoded by 1091045.3.923_58.peg.
- Dihydroxyvoriconazole [cytosol] → Dihydroxyvoriconazole [extracellular space]. beta-glucuronidase reaction product export Dihydroxyvoriconazole, no gene assigned.
- Dextrorphan O-Glucuronide [extracellular space] → Dextrorphan O-Glucuronide [cytosol]. transport of D-Glucuronate Dextrorphan O-Glucuronide, encoded by 1091045.3.923_58.peg.
- Dextrorphan [cytosol] → Dextrorphan [extracellular space]. beta-glucuronidase reaction product export Dextrorphan, no gene assigned.
- Efavirenz Glucuronide [extracellular space] → Efavirenz Glucuronide [cytosol]. transport of D-Glucuronate Efavirenz Glucuronide, encoded by 1091045.3.923_58.peg.
- Efavirenz [cytosol] → Efavirenz [extracellular space]. beta-glucuronidase reaction product export Efavirenz, no gene assigned.
- Eltrombopag Glucuronide (M2) [extracellular space] → Eltrombopag Glucuronide (M2) [cytosol]. transport of D-Glucuronate Eltrombopag Glucuronide (M2), encoded by 1091045.3.923_58.peg.
- Eltrombopag M3 (Glucuronide Conjugate) [extracellular space] → Eltrombopag M3 (Glucuronide Conjugate) [cytosol]. transport of D-Glucuronate Eltrombopag M3 (Glucuronide Conjugate), encoded by 1091045.3.923_58.peg.
- Eltrombopag M4 (Glucuronide Conjugate) [extracellular space] → Eltrombopag M4 (Glucuronide Conjugate) [cytosol]. transport of D-Glucuronate Eltrombopag M4 (Glucuronide Conjugate), encoded by 1091045.3.923_58.peg.
- Eltrombopag [cytosol] → Eltrombopag [extracellular space]. beta-glucuronidase reaction product export Eltrombopag, no gene assigned.
- Estradiol c [cytosol] → Estradiol c [extracellular space]. beta-glucuronidase reaction product export estradiol, no gene assigned.
- 17beta-estradiol 3-glucosiduronic acid [extracellular space] → 17beta-estradiol 3-glucosiduronic acid [cytosol]. Transport of estradiol-17-glucuronide, encoded by 1091045.3.923_58.peg.
- Estriol c [cytosol] → Estriol c [extracellular space]. beta-glucuronidase reaction product export estriol, no gene assigned.
- Estrone cytosol [cytosol] → Estrone cytosol [extracellular space]. beta-glucuronidase reaction product export estrone, no gene assigned.
- estrone 3-glucosiduronic acid [extracellular space] → estrone 3-glucosiduronic acid [cytosol]. Transport of Estrone-3-glucuronide, encoded by 1091045.3.923_58.peg.
- Ezetimibe Glucuronide [extracellular space] → Ezetimibe Glucuronide [cytosol]. transport of D-Glucuronate Ezetimibe Glucuronide, encoded by 1091045.3.923_58.peg.
- Ezetimibe [cytosol] → Ezetimibe [extracellular space]. beta-glucuronidase reaction product export Ezetimibe, no gene assigned.
- fluvstatin-glucuronide [extracellular space] → fluvstatin-glucuronide [cytosol]. transport of D-Glucuronate fluvstatin-glucuronide, encoded by 1091045.3.923_58.peg.
- des-isopropyl-dihydro-fluvastatin-tetranor-glucuronide [extracellular space] → des-isopropyl-dihydro-fluvastatin-tetranor-glucuronide [cytosol]. transport of D-Glucuronate des-isopropyl-dihydro-fluvastatin-tetranor-glucuronide, encoded by 1091045.3.923_58.peg.
- des-isopropyl-dihydro-fluvastatin-tetranor [cytosol] → des-isopropyl-dihydro-fluvastatin-tetranor [extracellular space]. beta-glucuronidase reaction product export des-isopropyl-dihydro-fluvastatin-tetranor, no gene assigned.
- fluvastatin [cytosol] → fluvastatin [extracellular space]. beta-glucuronidase reaction product export fluvastatin, no gene assigned.
- glucuronide-conjugate of 3-methoxy-acetaminophen [extracellular space] → glucuronide-conjugate of 3-methoxy-acetaminophen [cytosol]. transport of D-Glucuronate glucuronide-conjugate of 3-methoxy-acetaminophen, encoded by 1091045.3.923_58.peg.
- Galantamine Glucuronide [extracellular space] → Galantamine Glucuronide [cytosol]. transport of D-Glucuronate Galantamine Glucuronide, encoded by 1091045.3.923_58.peg.
- Galantamine [cytosol] → Galantamine [extracellular space]. beta-glucuronidase reaction product export Galantamine, no gene assigned.
- Gemfibrozil 1-O-Beta-Glucuronide [extracellular space] → Gemfibrozil 1-O-Beta-Glucuronide [cytosol]. transport of D-Glucuronate Gemfibrozil 1-O-Beta-Glucuronide, encoded by 1091045.3.923_58.peg.
- M3 Glucuronide [extracellular space] → M3 Glucuronide [cytosol]. transport of D-Glucuronate M3 Glucuronide, encoded by 1091045.3.923_58.peg.
- Gemfibrozil M3 (Benzoic Acid Metabolite) [cytosol] → Gemfibrozil M3 (Benzoic Acid Metabolite) [extracellular space]. beta-glucuronidase reaction product export Gemfibrozil M3 (Benzoic Acid Metabolite), no gene assigned.
- M2 Glucuronide [extracellular space] → M2 Glucuronide [cytosol]. transport of D-Glucuronate M2 Glucuronide, encoded by 1091045.3.923_58.peg.
- Gemfibrozil M2 (Benzyl Alcohol Metabolite) [cytosol] → Gemfibrozil M2 (Benzyl Alcohol Metabolite) [extracellular space]. beta-glucuronidase reaction product export Gemfibrozil M2 (Benzyl Alcohol Metabolite), no gene assigned.
- M1 Glucuronide [extracellular space] → M1 Glucuronide [cytosol]. transport of D-Glucuronate M1 Glucuronide, encoded by 1091045.3.923_58.peg.
- Gemfibrozil M1 (4-Ring Hydroxylated Metabolite) [cytosol] → Gemfibrozil M1 (4-Ring Hydroxylated Metabolite) [extracellular space]. beta-glucuronidase reaction product export Gemfibrozil M1 (4-Ring Hydroxylated Metabolite), no gene assigned.
- Gemfibrozil [cytosol] → Gemfibrozil [extracellular space]. beta-glucuronidase reaction product export Gemfibrozil, no gene assigned.
- glucuronide-thiomethyl-acetaminophen conjugate [extracellular space] → glucuronide-thiomethyl-acetaminophen conjugate [cytosol]. transport of D-Glucuronate glucuronide-thiomethyl-acetaminophen conjugate, encoded by 1091045.3.923_58.peg.
- Hesperetin 3,7-Diglucuronide [extracellular space] → Hesperetin 3,7-Diglucuronide [cytosol]. transport of D-Glucuronate Hesperetin 3 7-Diglucuronide, encoded by 1091045.3.923_58.peg.
- Hesperetin 3-O-Glucuronide 7-Sulfate [extracellular space] → Hesperetin 3-O-Glucuronide 7-Sulfate [cytosol]. transport of D-Glucuronate Hesperetin 3-O-Glucuronide 7-Sulfate, encoded by 1091045.3.923_58.peg.
- Hesperetin 3-O-Sulfate [cytosol] → Hesperetin 3-O-Sulfate [extracellular space]. beta-glucuronidase reaction product export Hesperetin 3-O-Sulfate, no gene assigned.
- Hesperetin 7-O-Glucuronide 3-Sulfate [extracellular space] → Hesperetin 7-O-Glucuronide 3-Sulfate [cytosol]. transport of D-Glucuronate Hesperetin 7-O-Glucuronide 3-Sulfate, encoded by 1091045.3.923_58.peg.
- Hesperetin 7-O-Sulfate [cytosol] → Hesperetin 7-O-Sulfate [extracellular space]. beta-glucuronidase reaction product export Hesperetin 7-O-Sulfate, no gene assigned.
- Hesperetin [cytosol] → Hesperetin [extracellular space]. beta-glucuronidase reaction product export Hesperetin, no gene assigned.
- ibuprofen acyl glucuronide [extracellular space] → ibuprofen acyl glucuronide [cytosol]. transport of D-Glucuronate ibuprofen acyl glucuronide, encoded by 1091045.3.923_58.peg.
- ibuprofen-S [cytosol] → ibuprofen-S [extracellular space]. beta-glucuronidase reaction product export ibuprofen-S, no gene assigned.
- Indomethacin Glucuronide [extracellular space] → Indomethacin Glucuronide [cytosol]. transport of D-Glucuronate Indomethacin Glucuronide, encoded by 1091045.3.923_58.peg.
- Indomethacin [cytosol] → Indomethacin [extracellular space]. beta-glucuronidase reaction product export Indomethacin, no gene assigned.
- Indanyl Glucuronide M1 [extracellular space] → Indanyl Glucuronide M1 [cytosol]. transport of D-Glucuronate Indanyl Glucuronide M1, encoded by 1091045.3.923_58.peg.
- Indinavir [cytosol] → Indinavir [extracellular space]. beta-glucuronidase reaction product export Indinavir, no gene assigned.
- Isosorbide 5-Mononitrate 2-Beta-D-Glucuronide [extracellular space] → Isosorbide 5-Mononitrate 2-Beta-D-Glucuronide [cytosol]. transport of D-Glucuronate Isosorbide 5-Mononitrate 2-Beta-D-Glucuronide, encoded by 1091045.3.923_58.peg.
- Isosorbide 5-Mononitrate [cytosol] → Isosorbide 5-Mononitrate [extracellular space]. beta-glucuronidase reaction product export Isosorbide 5-Mononitrate, no gene assigned.
- Ketoprofen Glucuronide [extracellular space] → Ketoprofen Glucuronide [cytosol]. transport of D-Glucuronate Ketoprofen Glucuronide, encoded by 1091045.3.923_58.peg.
- Ketoprofen (2-(3-Benzoylphenyl)Propionic Acid) [cytosol] → Ketoprofen (2-(3-Benzoylphenyl)Propionic Acid) [extracellular space]. beta-glucuronidase reaction product export Ketoprofen (2-(3-Benzoylphenyl)Propionic Acid), no gene assigned.
- Losartan-E3174/ losartan-M6 [cytosol] → Losartan-E3174/ losartan-M6 [extracellular space]. beta-glucuronidase reaction product export Losartan-E3174/ losartan-M6, no gene assigned.
- Losartan-N1-glucuronide [extracellular space] → Losartan-N1-glucuronide [cytosol]. transport of D-Glucuronate Losartan-N1-glucuronide, encoded by 1091045.3.923_58.peg.
- Losartan-M4 (glucuronide derivative) [extracellular space] → Losartan-M4 (glucuronide derivative) [cytosol]. transport of D-Glucuronate Losartan-M4 (glucuronide derivative), encoded by 1091045.3.923_58.peg.
- Losartan-N2-glucuronide / Losartan-M7 [extracellular space] → Losartan-N2-glucuronide / Losartan-M7 [cytosol]. transport of D-Glucuronate Losartan-N2-glucuronide / Losartan-M7, encoded by 1091045.3.923_58.peg.
- Losartan [cytosol] → Losartan [extracellular space]. beta-glucuronidase reaction product export Losartan, no gene assigned.
- Midazolam-Glucuronide [extracellular space] → Midazolam-Glucuronide [cytosol]. transport of D-Glucuronate Midazolam-glucuronide, encoded by 1091045.3.923_58.peg.
- Midazolam Glucuronide [extracellular space] → Midazolam Glucuronide [cytosol]. transport of D-Glucuronate Midazolam Glucuronide, encoded by 1091045.3.923_58.peg.
- Midazolam [cytosol] → Midazolam [extracellular space]. beta-glucuronidase reaction product export Midazolam, no gene assigned.
- Misonidazole Glucuronide [extracellular space] → Misonidazole Glucuronide [cytosol]. transport of D-Glucuronate Misonidazole Glucuronide, encoded by 1091045.3.923_58.peg.
- Misonidazole [cytosol] → Misonidazole [extracellular space]. beta-glucuronidase reaction product export Misonidazole, no gene assigned.
- Morphine 3-Glucuronide [extracellular space] → Morphine 3-Glucuronide [cytosol]. transport of D-Glucuronate Morphine 3-Glucuronide, encoded by 1091045.3.923_58.peg.
- Morphine 6-Glucuronide [extracellular space] → Morphine 6-Glucuronide [cytosol]. transport of D-Glucuronate Morphine 6-Glucuronide, encoded by 1091045.3.923_58.peg.
- Morphine [cytosol] → Morphine [extracellular space]. beta-glucuronidase reaction product export Morphine, no gene assigned.
- Metronidazole Beta-D-Glucuronide [extracellular space] → Metronidazole Beta-D-Glucuronide [cytosol]. transport of D-Glucuronate Metronidazole Beta-D-Glucuronide, encoded by 1091045.3.923_58.peg.
- Metronidazole [cytosol] → Metronidazole [extracellular space]. beta-glucuronidase reaction product export Metronidazole, no gene assigned.
- Nisoldipine (M5) Glucuronide [extracellular space] → Nisoldipine (M5) Glucuronide [cytosol]. transport of D-Glucuronate Nisoldipine (M5) Glucuronide, encoded by 1091045.3.923_58.peg.
- Nisoldipine (M5) [cytosol] → Nisoldipine (M5) [extracellular space]. beta-glucuronidase reaction product export Nisoldipine (M5), no gene assigned.
- Norverapamil Glucuronide [extracellular space] → Norverapamil Glucuronide [cytosol]. transport of D-Glucuronate Norverapamil Glucuronide, encoded by 1091045.3.923_58.peg.
- Norverapamil [cytosol] → Norverapamil [extracellular space]. beta-glucuronidase reaction product export Norverapamil, no gene assigned.
- N-Hydroxylated Phenacetin Glucuronide [extracellular space] → N-Hydroxylated Phenacetin Glucuronide [cytosol]. transport of D-Glucuronate N-Hydroxylated Phenacetin Glucuronide, encoded by 1091045.3.923_58.peg.
- N-Hydroxylated Phenacetin [cytosol] → N-Hydroxylated Phenacetin [extracellular space]. beta-glucuronidase reaction product export N-Hydroxylated Phenacetin, no gene assigned.
- O-Desmethylepigalantamine Glucuronide [extracellular space] → O-Desmethylepigalantamine Glucuronide [cytosol]. transport of D-Glucuronate O-Desmethylepigalantamine Glucuronide, encoded by 1091045.3.923_58.peg.
- O-Desmethylepigalantamine [cytosol] → O-Desmethylepigalantamine [extracellular space]. beta-glucuronidase reaction product export O-Desmethylepigalantamine, no gene assigned.
- O-Desmethylgalantamine Glucuronide [extracellular space] → O-Desmethylgalantamine Glucuronide [cytosol]. transport of D-Glucuronate O-Desmethylgalantamine Glucuronide, encoded by 1091045.3.923_58.peg.
- O-Desmethylgalantamine [cytosol] → O-Desmethylgalantamine [extracellular space]. beta-glucuronidase reaction product export O-Desmethylgalantamine, no gene assigned.
- Etravarine Monohydroxylated Glucuronide (M7) [extracellular space] → Etravarine Monohydroxylated Glucuronide (M7) [cytosol]. transport of D-Glucuronate Etravarine Monohydroxylated Glucuronide (M7), encoded by 1091045.3.923_58.peg.
- Etravarine Monohydroxylated (M1, M2, M3) [cytosol] → Etravarine Monohydroxylated (M1, M2, M3) [extracellular space]. beta-glucuronidase reaction product export Etravarine Monohydroxylated (M1  M2  M3), no gene assigned.
- Phenobarbital O-Glucuronide [extracellular space] → Phenobarbital O-Glucuronide [cytosol]. transport of D-Glucuronate Phenobarbital O-Glucuronide, encoded by 1091045.3.923_58.peg.
- P-Hydroxyphenobarbital [cytosol] → P-Hydroxyphenobarbital [extracellular space]. beta-glucuronidase reaction product export P-Hydroxyphenobarbital, no gene assigned.
- 3-(3-Hydroxyphenyl)Propionate Glucuronide [extracellular space] → 3-(3-Hydroxyphenyl)Propionate Glucuronide [cytosol]. transport of D-Glucuronate 3-(3-hydroxyphenyl)propionate glucuronide, encoded by 1091045.3.923_58.peg.
- p-hydroxyphenylpropionic acid [cytosol] → p-hydroxyphenylpropionic acid [extracellular space]. beta-glucuronidase reaction product export 3-(3-hydroxyphenyl)propionate, no gene assigned.
- Phenacetin Glucuronide [extracellular space] → Phenacetin Glucuronide [cytosol]. transport of D-Glucuronate Phenacetin Glucuronide, encoded by 1091045.3.923_58.peg.
- Pimelate [extracellular space] ⇌ Pimelate [cytosol]. pimelate transport via diffusion, reversible, no gene assigned.
- Probenecid Acyl Beta-D-Glucuronide [extracellular space] → Probenecid Acyl Beta-D-Glucuronide [cytosol]. transport of D-Glucuronate Probenecid Acyl Beta-D-Glucuronide, encoded by 1091045.3.923_58.peg.
- Probenecid [cytosol] → Probenecid [extracellular space]. beta-glucuronidase reaction product export Probenecid, no gene assigned.
- Prontosil Glucuronide [extracellular space] → Prontosil Glucuronide [cytosol]. transport of D-Glucuronate Prontosil Glucuronide, encoded by 1091045.3.923_58.peg.
- Propranolol Glucuronide [extracellular space] → Propranolol Glucuronide [cytosol]. transport of D-Glucuronate Propranolol Glucuronide, encoded by 1091045.3.923_58.peg.
- Propranolol [cytosol] → Propranolol [extracellular space]. beta-glucuronidase reaction product export Propranolol, no gene assigned.
- Paroxetine Mii Glucuronide [extracellular space] → Paroxetine Mii Glucuronide [cytosol]. transport of D-Glucuronate Paroxetine Mii Glucuronide, encoded by 1091045.3.923_58.peg.
- Paroxetine Mii [cytosol] → Paroxetine Mii [extracellular space]. beta-glucuronidase reaction product export Paroxetine Mii, no gene assigned.
- Paroxetine Mi Glucuronide [extracellular space] → Paroxetine Mi Glucuronide [cytosol]. transport of D-Glucuronate Paroxetine Mi Glucuronide, encoded by 1091045.3.923_58.peg.
- Paroxetine Mi [cytosol] → Paroxetine Mi [extracellular space]. beta-glucuronidase reaction product export Paroxetine Mi, no gene assigned.
- pitavastatin-glucuronide [extracellular space] → pitavastatin-glucuronide [cytosol]. transport of D-Glucuronate pitavastatin-glucuronide, encoded by 1091045.3.923_58.peg.
- pitavastatin [cytosol] → pitavastatin [extracellular space]. beta-glucuronidase reaction product export pitavastatin, no gene assigned.
- pravastatin glucuronide [extracellular space] → pravastatin glucuronide [cytosol]. transport of D-Glucuronate pravastatin glucuronide, encoded by 1091045.3.923_58.peg.
- pravastatin [cytosol] → pravastatin [extracellular space]. beta-glucuronidase reaction product export pravastatin, no gene assigned.
- Lactam N-Glucuronide Of R406 [extracellular space] → Lactam N-Glucuronide Of R406 [cytosol]. transport of D-Glucuronate Lactam N-Glucuronide Of R406, encoded by 1091045.3.923_58.peg.
- R406 [cytosol] → R406 [extracellular space]. beta-glucuronidase reaction product export R406, no gene assigned.
- Glucuronide R529 [extracellular space] → Glucuronide R529 [cytosol]. transport of D-Glucuronate Glucuronide R529, encoded by 1091045.3.923_58.peg.
- R529 [cytosol] → R529 [extracellular space]. beta-glucuronidase reaction product export R529, no gene assigned.
- regorafenib-N-ß-glucuronide [extracellular space] → regorafenib-N-ß-glucuronide [cytosol]. Transport of regorafenib-glucuronide, encoded by 1091045.3.923_58.peg.
- Regorafenib [cytosol] → Regorafenib [extracellular space]. beta-glucuronidase reaction product export regorafenib, no gene assigned.
- Repaglinide Acyl-Beta-D-Glucuronide [extracellular space] → Repaglinide Acyl-Beta-D-Glucuronide [cytosol]. transport of D-Glucuronate Repaglinide Acyl-Beta-D-Glucuronide, encoded by 1091045.3.923_58.peg.
- Repaglinide [cytosol] → Repaglinide [extracellular space]. beta-glucuronidase reaction product export Repaglinide, no gene assigned.
- SKF 104557 Carbamyl Glucuronide [extracellular space] → SKF 104557 Carbamyl Glucuronide [cytosol]. transport of D-Glucuronate SKF 104557 Carbamyl Glucuronide, encoded by 1091045.3.923_58.peg.
- SKF 104557 (N-Despropyl Ropinirole) [cytosol] → SKF 104557 (N-Despropyl Ropinirole) [extracellular space]. beta-glucuronidase reaction product export SKF 104557  (N-Despropyl Ropinirole), no gene assigned.
- SKF 96990 Glucuronide [extracellular space] → SKF 96990 Glucuronide [cytosol]. transport of D-Glucuronate SKF 96990 Glucuronide, encoded by 1091045.3.923_58.peg.
- SKF 96990 [cytosol] → SKF 96990 [extracellular space]. beta-glucuronidase reaction product export SKF 96990, no gene assigned.
- SKF 89124 Glucuronide [extracellular space] → SKF 89124 Glucuronide [cytosol]. transport of D-Glucuronate SKF 89124 Glucuronide, encoded by 1091045.3.923_58.peg.
- Hydroxy Ropinirole [cytosol] → Hydroxy Ropinirole [extracellular space]. beta-glucuronidase reaction product export Hydroxy Ropinirole, no gene assigned.
- rosuvastatin-glucuronide [extracellular space] → rosuvastatin-glucuronide [cytosol]. transport of D-Glucuronate rosuvastatin-glucuronide, encoded by 1091045.3.923_58.peg.
- rosuvastatin [cytosol] → rosuvastatin [extracellular space]. beta-glucuronidase reaction product export rosuvastatin, no gene assigned.
- R-6-Hydroxywarfarin Glucuronate [extracellular space] → R-6-Hydroxywarfarin Glucuronate [cytosol]. transport of D-Glucuronate R-6-Hydroxywarfarin Glucuronate, encoded by 1091045.3.923_58.peg.
- R-6-Hydroxywarfarin [cytosol] → R-6-Hydroxywarfarin [extracellular space]. beta-glucuronidase reaction product export R-6-Hydroxywarfarin, no gene assigned.
- R-7-Hydroxy Warfarin Glucuronate [extracellular space] → R-7-Hydroxy Warfarin Glucuronate [cytosol]. transport of D-Glucuronate R-7-Hydroxy Warfarin Glucuronate, encoded by 1091045.3.923_58.peg.
- R-7-Hydroxywarfarin [cytosol] → R-7-Hydroxywarfarin [extracellular space]. beta-glucuronidase reaction product export R-7-Hydroxywarfarin, no gene assigned.
- R-8-Hydroxywarfarin Glucuronate [extracellular space] → R-8-Hydroxywarfarin Glucuronate [cytosol]. transport of D-Glucuronate R-8-Hydroxywarfarin Glucuronate, encoded by 1091045.3.923_58.peg.
- R-8-Hydroxywarfarin [cytosol] → R-8-Hydroxywarfarin [extracellular space]. beta-glucuronidase reaction product export R-8-Hydroxywarfarin, no gene assigned.
- Sb-611855 (Intermediate Of M3) [cytosol] → Sb-611855 (Intermediate Of M3) [extracellular space]. beta-glucuronidase reaction product export Sb-611855 (Intermediate Of M3), no gene assigned.
- Sb_Y (Intermediate Of M4) [cytosol] → Sb_Y (Intermediate Of M4) [extracellular space]. beta-glucuronidase reaction product export Sb_Y (Intermediate Of M4), no gene assigned.
- SCH 488128 [extracellular space] → SCH 488128 [cytosol]. transport of D-Glucuronate SCH 488128, encoded by 1091045.3.923_58.peg.
- SCH 57871 Glucuronide [extracellular space] → SCH 57871 Glucuronide [cytosol]. transport of D-Glucuronate SCH 57871 Glucuronide, encoded by 1091045.3.923_58.peg.
- SCH 57871 [cytosol] → SCH 57871 [extracellular space]. beta-glucuronidase reaction product export SCH 57871, no gene assigned.
- Nw 1689 Acyl Glucuronide [extracellular space] → Nw 1689 Acyl Glucuronide [cytosol]. transport of D-Glucuronate Nw 1689 Acyl Glucuronide, encoded by 1091045.3.923_58.peg.
- Nw 1689 (N-Dealkylated Safinamide) [cytosol] → Nw 1689 (N-Dealkylated Safinamide) [extracellular space]. beta-glucuronidase reaction product export Nw 1689 (N-Dealkylated Safinamide), no gene assigned.
- Sulfathiazole Glucuronide [extracellular space] → Sulfathiazole Glucuronide [cytosol]. transport of D-Glucuronate Sulfathiazole Glucuronide, encoded by 1091045.3.923_58.peg.
- Sulfathiazole [cytosol] → Sulfathiazole [extracellular space]. beta-glucuronidase reaction product export Sulfathiazole, no gene assigned.
- simvastatin-acyl-glucuronide [extracellular space] → simvastatin-acyl-glucuronide [cytosol]. transport of D-Glucuronate simvastatin-acyl-glucuronide, encoded by 1091045.3.923_58.peg.
- 2-Sulfamoylacetylphenol Glucuronide [extracellular space] → 2-Sulfamoylacetylphenol Glucuronide [cytosol]. transport of D-Glucuronate 2-Sulfamoylacetylphenol Glucuronide, encoded by 1091045.3.923_58.peg.
- 2-Sulfamoylacetylphenol [cytosol] → 2-Sulfamoylacetylphenol [extracellular space]. beta-glucuronidase reaction product export 2-Sulfamoylacetylphenol, no gene assigned.
- simvastatin dihydroxy acid form [cytosol] → simvastatin dihydroxy acid form [extracellular space]. beta-glucuronidase reaction product export simvastatin dihydroxy acid form, no gene assigned.
- SN38 glucuronide [extracellular space] → SN38 glucuronide [cytosol]. transport of D-Glucuronate SN38 glucuronide, encoded by 1091045.3.923_58.peg.
- SN-38 [cytosol] → SN-38 [extracellular space]. beta-glucuronidase reaction product export SN-38 (active metabolite of irinotecan), no gene assigned.
- Sulfinpyrazone Glucuronide [extracellular space] → Sulfinpyrazone Glucuronide [cytosol]. transport of D-Glucuronate Sulfinpyrazone Glucuronide, encoded by 1091045.3.923_58.peg.
- Sulfinpyrazone Sulfone Glucuronide [extracellular space] → Sulfinpyrazone Sulfone Glucuronide [cytosol]. transport of D-Glucuronate Sulfinpyrazone Sulfone Glucuronide, encoded by 1091045.3.923_58.peg.
- Sulfinpyrazone Sulfone [cytosol] → Sulfinpyrazone Sulfone [extracellular space]. beta-glucuronidase reaction product export Sulfinpyrazone Sulfone, no gene assigned.
- Sulfinpyrazone [cytosol] → Sulfinpyrazone [extracellular space]. beta-glucuronidase reaction product export Sulfinpyrazone, no gene assigned.
- Sitagliptin M3 (Ether Glucuronide Conjugate Of A Hydroxylated Derivative) [extracellular space] → Sitagliptin M3 (Ether Glucuronide Conjugate Of A Hydroxylated Derivative) [cytosol]. transport of D-Glucuronate Sitagliptin M3 (Ether Glucuronide Conjugate Of A Hydroxylated Derivative), encoded by 1091045.3.923_58.peg.
- Sitagliptin M4 (N-Carbomyl Glucuronide Conjugate) [extracellular space] → Sitagliptin M4 (N-Carbomyl Glucuronide Conjugate) [cytosol]. transport of D-Glucuronate Sitagliptin M4 (N-Carbomyl Glucuronide Conjugate), encoded by 1091045.3.923_58.peg.
- Sitagliptin [cytosol] → Sitagliptin [extracellular space]. beta-glucuronidase reaction product export Sitagliptin, no gene assigned.
- S-4-Hydroxywarfarin Glucuronate [extracellular space] → S-4-Hydroxywarfarin Glucuronate [cytosol]. transport of D-Glucuronate S-4-Hydroxywarfarin Glucuronate, encoded by 1091045.3.923_58.peg.
- S-4-Hydroxywarfarin [cytosol] → S-4-Hydroxywarfarin [extracellular space]. beta-glucuronidase reaction product export S-4-Hydroxywarfarin, no gene assigned.
- S-6-Hydroxywarfarin Glucuronate [extracellular space] → S-6-Hydroxywarfarin Glucuronate [cytosol]. transport of D-Glucuronate S-6-Hydroxywarfarin Glucuronate, encoded by 1091045.3.923_58.peg.
- S-6-Hydroxywarfarin [cytosol] → S-6-Hydroxywarfarin [extracellular space]. beta-glucuronidase reaction product export S-6-Hydroxywarfarin, no gene assigned.
- N-(2-Methyl-3-Chlorophenyl)-Anthranilic Acid [extracellular space] → N-(2-Methyl-3-Chlorophenyl)-Anthranilic Acid [cytosol]. transport of D-Glucuronate N-(2-Methyl-3-Chlorophenyl)-Anthranilic Acid, encoded by 1091045.3.923_58.peg.
- Troglitazone Glucuronide [extracellular space] → Troglitazone Glucuronide [cytosol]. transport of D-Glucuronate Troglitazone Glucuronide, encoded by 1091045.3.923_58.peg.
- Troglitazone [cytosol] → Troglitazone [extracellular space]. beta-glucuronidase reaction product export Troglitazone, no gene assigned.
- thiomethyl-sulphoxide-conjugate-acetaminophen [cytosol] → thiomethyl-sulphoxide-conjugate-acetaminophen [extracellular space]. beta-glucuronidase reaction product export thiomethyl-sulphoxide-conjugate-acetaminophen, no gene assigned.
- Tolfenamic Acid 1A [cytosol] → Tolfenamic Acid 1A [extracellular space]. beta-glucuronidase reaction product export Tolfenamic Acid 1A, no gene assigned.
- Tolfenamic Acid 1B [cytosol] → Tolfenamic Acid 1B [extracellular space]. beta-glucuronidase reaction product export Tolfenamic Acid 1B, no gene assigned.
- Tolfenamic Acid 1X [cytosol] → Tolfenamic Acid 1X [extracellular space]. beta-glucuronidase reaction product export Tolfenamic Acid 1X, no gene assigned.
- Tolfenamic Acid 2A [cytosol] → Tolfenamic Acid 2A [extracellular space]. beta-glucuronidase reaction product export Tolfenamic Acid 2A, no gene assigned.
- Tolfenamic Acid 2 [cytosol] → Tolfenamic Acid 2 [extracellular space]. beta-glucuronidase reaction product export Tolfenamic Acid 2, no gene assigned.
- Tolfenamic Acid 3 [cytosol] → Tolfenamic Acid 3 [extracellular space]. beta-glucuronidase reaction product export Tolfenamic Acid 3, no gene assigned.
- Tolfenamic Acid 4 [cytosol] → Tolfenamic Acid 4 [extracellular space]. beta-glucuronidase reaction product export Tolfenamic Acid 4, no gene assigned.
- N-(2-Hydroxymethyl-3-Chlorophenyl)-Anthranilic Acid [extracellular space] → N-(2-Hydroxymethyl-3-Chlorophenyl)-Anthranilic Acid [cytosol]. transport of D-Glucuronate N-(2-Hydroxymethyl-3-Chlorophenyl)-Anthranilic Acid, encoded by 1091045.3.923_58.peg.
- N-(2-Hydroxymethyl-3-Chloro-4-Hydroxyphenyl)-Anthranilic Acid [extracellular space] → N-(2-Hydroxymethyl-3-Chloro-4-Hydroxyphenyl)-Anthranilic Acid [cytosol]. transport of D-Glucuronate N-(2-Hydroxymethyl-3-Chloro-4-Hydroxyphenyl)-Anthranilic Acid, encoded by 1091045.3.923_58.peg.
- N-(2-Formyl-3-Chlorophenyl) Anthranilic Acid [extracellular space] → N-(2-Formyl-3-Chlorophenyl) Anthranilic Acid [cytosol]. transport of D-Glucuronate N-(2-Formyl-3-Chlorophenyl) Anthranilic Acid, encoded by 1091045.3.923_58.peg.
- Tolfenamic Acid M4A [extracellular space] → Tolfenamic Acid M4A [cytosol]. transport of D-Glucuronate Tolfenamic Acid M4A, encoded by 1091045.3.923_58.peg.
- N-(2-Methyl-3- Chloro-4-Hydroxyphenyl)-Anthranilic Acid [extracellular space] → N-(2-Methyl-3- Chloro-4-Hydroxyphenyl)-Anthranilic Acid [cytosol]. transport of D-Glucuronate N-(2-Methyl-3- Chloro-4-Hydroxyphenyl)-Anthranilic Acid, encoded by 1091045.3.923_58.peg.